One subsystem of Campylobacter_jejuni_subsp__jejuni_M129_SEED_model (emmamglass/reconstructor), a genome-scale metabolic model of Campylobacter jejuni: 4 reactions and 3 genes.
The model file names no subsystems; reactions are grouped by the subsystem or pathway that their identifiers have in BiGG, VMH, KEGG or MetaCyc, so a group may be only a fragment of its pathway.

reaction | equation | compartment | EC | gene rule | PMID
6-Amino-2-oxohexanoate cyclation | 2-Oxo-6-aminocaproate => H2O + H+ + delta1-Piperideine-2-carboxylate | cytosol_0 | - | unknown gene | -
D-2,6-Diaminohexanoic acid 5,6-aminomutase | D-Lysine <=> 2,5-Diaminohexanoate | cytosol_0 | 5.4.3.4 | fig|1349827.3.peg.820 | -
N2 D 1 carboxylethyl L lysine NADP plus oxidoreductase L lysine forming | H2O + NADP + Lysopine <=> NADPH + Pyruvate + L-Lysine + H+ | cytosol_0 | 1.5.1.16 | fig|1349827.3.peg.1130 | -
L lysine carboxy lyase cadaverine forming | L-Lysine + H+ => CO2 + Cadaverine | cytosol_0 | 4.1.1.18 | fig|1349827.3.peg.736 | -

Genes: fig|1349827.3.peg.736, fig|1349827.3.peg.820, fig|1349827.3.peg.1130

Subsystem: Lysine degradation